mannoseanaerobicNO3 (SBRG/MetPath): Valine, Leucine, and Isoleucine Metabolism
Organism: Escherichia coli str. K-12 substr. MG1655
16 reactions and 15 genes.

1. Dihydroxy-acid dehydratase (2,3-dihydroxy-3-methylbutanoate) (DHAD1), EC 4.2.1.9
   (R)-2,3-Dihydroxy-3-methylbutanoate => 3-Methyl-2-oxobutanoate + H2O  (cytosol)
   Genes: ilvD

2. 2-isopropylmalate synthase (IPPS), EC 2.3.3.13
   3-Methyl-2-oxobutanoate + Acetyl-CoA + H2O => 3-Carboxy-3-hydroxy-4-methylpentanoate + Coenzyme A + H+  (cytosol)
   Genes: leuA

3. 2-isopropylmalate hydratase (IPPMIb), EC 4.2.1.33
   2-Isopropylmaleate + H2O <=> 3-Carboxy-3-hydroxy-4-methylpentanoate  (cytosol)
   Genes: leuD and leuC

4. Valine transaminase (VALTA), EC 2.6.1.42, 2.6.1.6
   2-Oxoglutarate + L-Valine <=> 3-Methyl-2-oxobutanoate + L-Glutamate  (cytosol)
   Genes: ilvE

5. Valine-pyruvate aminotransferase (VPAMTr), EC 2.6.1.66
   3-Methyl-2-oxobutanoate + L-Alanine <=> Pyruvate + L-Valine  (cytosol)
   Genes: avtA

6. 2-aceto-2-hydroxybutanoate synthase (ACHBS), EC 2.2.1.6
   2-Oxobutanoate + H+ + Pyruvate => (S)-2-Aceto-2-hydroxybutanoate + CO2  (cytosol)
   Genes: (ilvN and ilvB) or (ilvI and ilvH)

7. Ketol-acid reductoisomerase (2-Acetolactate) (KARA2), EC 1.1.1.86
   (S)-2-Aceto-2-hydroxybutanoate + H+ + Nicotinamide adenine dinucleotide phosphate - reduced <=> (R)-2,3-Dihydroxy-3-methylpentanoate + Nicotinamide adenine dinucleotide phosphate  (cytosol)
   Genes: ilvC

8. Dihydroxy-acid dehydratase (2,3-dihydroxy-3-methylpentanoate) (DHAD2), EC 4.2.1.9
   (R)-2,3-Dihydroxy-3-methylpentanoate => (S)-3-Methyl-2-oxopentanoate + H2O  (cytosol)
   Genes: ilvD

9. Isoleucine transaminase (ILETA), EC 2.6.1.42
   2-Oxoglutarate + L-Isoleucine <=> (S)-3-Methyl-2-oxopentanoate + L-Glutamate  (cytosol)
   Genes: ilvE

10. Leucine transaminase (irreversible) (LEUTAi), EC 2.6.1.42, 2.6.1.6, 2.6.1.67
   4-Methyl-2-oxopentanoate + L-Glutamate => 2-Oxoglutarate + L-Leucine  (cytosol)
   Genes: ilvE or tyrB

11. Acetolactate synthase (ACLS), EC 2.2.1.6
   H+ + 2 Pyruvate => (S)-2-Acetolactate + CO2  (cytosol)
   Genes: (ilvN and ilvB) or (ilvI and ilvH)

12. Ketol-acid reductoisomerase (2,3-dihydroxy-3-methylbutanoate) (KARA1), EC 1.1.1.383, 1.1.1.86
   (R)-2,3-Dihydroxy-3-methylbutanoate + Nicotinamide adenine dinucleotide phosphate <=> (S)-2-Acetolactate + H+ + Nicotinamide adenine dinucleotide phosphate - reduced  (cytosol)
   Genes: ilvC

13. 3-isopropylmalate dehydrogenase (IPMD), EC 1.1.1.85
   3-Carboxy-2-hydroxy-4-methylpentanoate + Nicotinamide adenine dinucleotide => 3-Carboxy-4-methyl-2-oxopentanoate + H+ + Nicotinamide adenine dinucleotide - reduced  (cytosol)
   Genes: leuB

14. 2-Oxo-4-methyl-3-carboxypentanoate decarboxylation (OMCDC), EC 1.1.1.85
   3-Carboxy-4-methyl-2-oxopentanoate + H+ => 4-Methyl-2-oxopentanoate + CO2  (cytosol)
   Genes: none (spontaneous)

15. 3-isopropylmalate dehydratase (IPPMIa), EC 4.2.1.33
   3-Carboxy-2-hydroxy-4-methylpentanoate <=> 2-Isopropylmaleate + H2O  (cytosol)
   Genes: leuD and leuC

16. L-threonine deaminase (THRD_L), EC 4.3.1.19
   L-Threonine => 2-Oxobutanoate + Ammonium  (cytosol)
   Genes: tdcB or ilvA